54005.7 (emmamglass/ProbioticsAndWomensHealth): Nicotinate and nicotinamide metabolism
Organism: Peptoniphilus harei
15 reactions and 17 genes.
The model file names no subsystems; reactions are grouped by the subsystem or pathway that their identifiers have in BiGG, VMH, KEGG or MetaCyc, so a group may be only a fragment of its pathway.
Gene identifiers with a prefix, such as phar:NCTC13077_00244, appear to be sequence matches in KEGG and can belong to other species.

1. Rxnbwi-19.X, EC 2.7.1.23
   ATP + NAD <=> NADP + ADP + H+  (cytosol)
   Genes: phar:NCTC13077_00244

2. L-Aspartate Oxidase, EC 1.4.3.16
   O2 + L-Aspartate => H2O2 + Iminoaspartate  (cytosol)
   Genes: phar:NCTC13077_01352

3. Quinolinate Synthase, EC 2.5.1.72
   Iminoaspartate + Glycerone-phosphate => 2 H2O + Phosphate + H+ + Quinolinate  (cytosol)
   Genes: phar:NCTC13077_01353

4. Nicotinamidase, EC 3.5.1.19, 3.5.1.4
   Nicotinamide + H2O <=> Niacin + NH3  (cytosol)
   Genes: phar:NCTC13077_00547

5. Nicotinate Phosphoribosyltransferase, EC 2.4.2.11
   Nicotinate ribonucleotide + PPi <=> PRPP + Niacin  (cytosol)
   Genes: aaxa:NCTC10138_01451 or phar:NCTC13077_01444

6. Nicotinate D-ribonucleoside:orthophosphate ribosyltransferase, EC 2.4.2.1
   Nicotinate D-ribonucleoside + Phosphate <=> H+ + Niacin + Ribose 1-phosphate  (cytosol)
   Genes: phar:NCTC13077_00613

7. N-Ribosylnicotinamide:orthophosphate ribosyltransferase, EC 2.4.2.1
   Phosphate + N-Ribosylnicotinamide <=> H+ + Nicotinamide + Ribose 1-phosphate  (cytosol)
   Genes: phar:NCTC13077_00613

8. Nicotinamide ribonucleotide phosphohydrolase, EC 3.1.3.5
   Nicotinamide ribonucleotide + H2O <=> N-Ribosylnicotinamide + Phosphate  (cytosol)
   Genes: mdv:C5Q96_06450 or phar:NCTC13077_01612 or piv:NCTC13079_01067

9. N-ribosylnicotinamide ribohydrolase, EC 3.2.2.-, 3.2.2.1
   H2O + N-Ribosylnicotinamide => beta-D-Ribofuranose + H+ + Nicotinamide  (cytosol)
   Genes: phar:NCTC13077_01052

10. ATP:N-ribosylnicotinamide 5'-phosphotransferase, EC 2.7.1.22
   ATP + N-Ribosylnicotinamide <=> ADP + H+ + Nicotinamide ribonucleotide  (cytosol)
   Genes: smf:Smon_0517

11. Nicotinamide-D-ribonucleotide amidohydrolase, EC 3.5.1.42
   H2O + Nicotinamide ribonucleotide <=> NH3 + Nicotinate ribonucleotide  (cytosol)
   Genes: phar:NCTC13077_00860

12. Nicotinate D-ribonucleotide phosphohydrolase, EC 3.1.3.5
   H2O + Nicotinate ribonucleotide => Nicotinate D-ribonucleoside + Phosphate  (cytosol)
   Genes: mdv:C5Q96_06450 or phar:NCTC13077_01612 or piv:NCTC13079_01067

13. Atp:Nicotinamide-Nucleotide Adenylyltransferase, Nucleus, EC 2.7.7.1, 2.7.7.18
   ATP + Nicotinate ribonucleotide => Deamido-NAD + PPi  (cytosol)
   Genes: gdj:Gdia_1083 or phar:NCTC13077_01125 or smf:Smon_0517 or clt:CM240_1495

14. Nad(+) Synthetase, EC 6.3.1.5, 6.3.5.1
   ATP + NH3 + Deamido-NAD => NAD + PPi + AMP + 2 H+  (cytosol)
   Genes: phar:NCTC13077_01183

15. Atp:Nicotinamide-Nucleotide Adenylyltransferase, Nucleus, EC 2.7.7.1, 2.7.7.18
   ATP + Nicotinamide ribonucleotide <=> NAD + PPi  (cytosol)
   Genes: gdj:Gdia_1083 or phar:NCTC13077_01125 or smf:Smon_0517 or clt:CM240_1495

Genes: phar:NCTC13077_00547, aaxa:NCTC10138_01451, phar:NCTC13077_01444, mdv:C5Q96_06450, phar:NCTC13077_01612, piv:NCTC13079_01067, phar:NCTC13077_00613, phar:NCTC13077_00860, phar:NCTC13077_01052, gdj:Gdia_1083, phar:NCTC13077_01125, smf:Smon_0517, clt:CM240_1495, phar:NCTC13077_01183, phar:NCTC13077_00244, phar:NCTC13077_01353, phar:NCTC13077_01352